536232.3 (emmamglass/PATHGENN): Fructose and mannose metabolism
Organism: Clostridium botulinum A2 str. Kyoto
14 reactions and 28 genes.
The model file names no subsystems; reactions are grouped by the subsystem or pathway that their identifiers have in BiGG, VMH, KEGG or MetaCyc, so a group may be only a fragment of its pathway.
Gene identifiers with a prefix, such as cby:CLM_3216, appear to be sequence matches in KEGG and can belong to other species.

1. Protein-N(pai)-phosphohistidine:sugar N(pai)-phosphotransferase (rxn15351_c), EC 2.7.1.69
   beta-D-Mannose + Protein N-pros-phosphohistidine ⇌ D-mannose-6-phosphate + Protein histidine  (cytosol)
   Genes: cby:CLM_3216 or cbj:H04402_02927 or lzh:D1B17_12095 or cby:CLM_3215 or cbk:CLL_A1373 or lpq:AF91_15385

2. D-mannose-6-phosphate aldose-ketose-isomerase (rxn32684_c), EC 5.3.1.8
   D-mannose-6-phosphate ⇌ 6-O-phosphonato-beta-D-fructofuranose  (cytosol)
   Genes: cby:CLM_0483

3. Protein-N(pai)-phosphohistidine:sugar N(pai)-phosphotransferase (rxn06983_c), EC 2.7.1.69
   Sorbitol + Protein N-pros-phosphohistidine ⇌ D-mannitol-1-phosphate + Protein histidine  (cytosol)
   Genes: cbo:CBO3416 or cby:CLM_3881 or cby:CLM_3880

4. D-sorbitol-6-phosphate:NAD 2-oxidoreductase (rxn15656_c), EC 1.1.1.140
   NAD + D-mannitol-1-phosphate ⇌ NADH + H+ + D-fructose-6-phosphate  (cytosol)
   Genes: cby:CLM_3879

5. Protein-N(pai)-phosphohistidine:sugar N(pai)-phosphotransferase (rxn06348_c), EC 2.7.1.69
   D-Fructose + Protein N-pros-phosphohistidine ⇌ D-fructose-1-phosphate + Protein histidine  (cytosol)
   Genes: awo:Awo_c03340 or cby:CLM_2208 or vbs:EGM51_02245 or cac:CA_C0233

6. D-Fructose 1-phosphate D-glyceraldehyde-3-phosphate-lyase (rxn38459_c), EC 4.1.2.13
   D-fructose-1-phosphate ⇌ Glycerone-phosphate + D-Glyceraldehyde  (cytosol)
   Genes: cba:CLB_0234

7. L-Fuculose-1-Phosphate Lactaldehyde-Lyase (rxn31851_c), EC 4.1.2.17
   L-Fuculose1-phosphate ⇌ L-Lactaldehyde + Glycerone-phosphate  (cytosol)
   Genes: cby:CLM_1429

8. ATP:D-glyceraldehyde 3-phosphotransferase (rxn00780_c), EC 2.7.1.28
   D-Glyceraldehyde + ATP ⇌ ADP + H+ + Glyceraldehyde3-phosphate  (cytosol)
   Genes: cby:CLM_1131

9. Fructose-1-Phosphate Kinase (rxn30019_c), EC 2.7.1.56
   ATP + D-fructose-1-phosphate ⇌ ADP + H+ + D-fructose-1,6-bisphosphate  (cytosol)
   Genes: cby:CLM_1923

10. Protein-N(pai)-phosphohistidine:sugar N(pai)-phosphotransferase (rxn06224_c), EC 2.7.1.69
   D-Mannitol + Protein N-pros-phosphohistidine ⇌ 1-O-phosphonato-D-mannitol + Protein histidine  (cytosol)
   Genes: dat:HRM2_08670

11. Mannose-1-Phosphate Guanylyltransferase (rxn33633_c), EC 2.7.7.13
   D-Mannose1-phosphate + GTP → PPi + GDP-mannose  (cytosol)
   Genes: cby:CLM_0145

12. D-Allose-6-Phosphate Aldose-Ketose-Isomerase (rxn08113_c), EC 5.3.1.-
   D-Allose 6-phosphate ⇌ Allulose 6-phosphate  (cytosol)
   Genes: twi:Thewi_0157 or tte:TTE0146 or cby:CLM_0187 or pcay:FRD00_24375

13. D-Glucitol:NAD+ 2-oxidoreductase (rxn00634_c), EC 1.1.1.124, 1.1.1.138, 1.1.1.14
   NAD + Sorbitol ⇌ NADH + H+ + D-Fructose  (cytosol)
   Genes: cbb:CLD_2493 or cby:CLM_3884

14. beta-D-Fructan fructohydrolase (rxn15088_c), EC 3.2.1.80
   Levan + H2O ⇌ D-Fructose  (cytosol)
   Genes: grc:GI584_19130